One subsystem of Path2Models BMID000000141192, a genome-scale metabolic model of Lactobacillus casei (strain Zhang): 20 reactions and 19 genes.
The model assigns no subsystems; reactions are grouped by the KEGG pathway of their KEGG reaction, so a group may be only a fragment of its pathway. Arrows are two-way because the pipeline did not curate directions.

reaction | equation | compartment | EC | gene rule | PMID
ATP:L-aspartate 4-phosphotransferase | ATP + L-aspartate(1-) ⇌ 4-phosphonato-L-aspartic acid(2-) + ADP | intracellular | 2.7.2.4 | LCAZH_0109 or LCAZH_2112 | -
L-Aspartate-4-semialdehyde:NADP+ oxidoreductase (phosphorylating) | H(+) + 4-phosphonato-L-aspartic acid(2-) + NADPH ⇌ L-aspartate 4-semialdehyde + NADP(+) + phosphate | intracellular | 1.2.1.11 | LCAZH_0111 | -
L-Homoserine:NAD+ oxidoreductase | H(+) + NADH(2-) + L-aspartate 4-semialdehyde ⇌ L-homoserine zwitterion + NAD(+) | intracellular | 1.1.1.3 | LCAZH_2111 | -
L-homoserine:NADP+ oxidoreductase | H(+) + L-aspartate 4-semialdehyde + NADPH ⇌ L-homoserine zwitterion + NADP(+) | intracellular | 1.1.1.3 | LCAZH_2111 | -
Succinyl-CoA:L-homoserine O-succinyltransferase | CoA + O-succinyl-L-homoserinate(1-) ⇌ L-homoserine zwitterion + succinyl-CoA(5-) | intracellular | 2.3.1.46 | LCAZH_0510 | -
3-Mercaptolactate:NAD+ oxidoreductase | H(+) + NADH(2-) + 3-mercaptopyruvate ⇌ NAD(+) + 3-Mercaptolactate | intracellular | 1.1.1.27 | LCAZH_0554 or LCAZH_2512 or LCAZH_2572 | -
Methylthioadenosine methylthioribohydrolase | adenine + 5-S-methyl-5-thio-alpha-D-ribofuranose ⇌ 5'-S-methyl-5'-thioadenosine + H2O | intracellular | 3.2.2.16, 3.2.2.9 | LCAZH_1280 | -
L-cystathionine L-homocysteine-lyase (deaminating; pyruvate-forming) | H2O + L-cystathionine dizwitterion ⇌ homocysteine zwitterion + NH4(+) + pyruvate | intracellular | 4.4.1.8 | LCAZH_0330 or LCAZH_0514 or LCAZH_0837 | -
5-Methyltetrahydropteroyltri-L-glutamate:L-homocysteine S-methyltransferase | homocysteine zwitterion + 5-methyltetrahydropteroyltri-L-glutamate(4-) ⇌ tetrahydropteroyltri-L-glutamate(4-) + L-methionine zwitterion | intracellular | 2.1.1.14 | LCAZH_0538 | -
ATP:L-methionine S-adenosyltransferase | H2O + ATP + L-methionine zwitterion ⇌ diphosphate(3-) + S-adenosyl-L-methionine + phosphate | intracellular | 2.5.1.6 | LCAZH_0820 | -
S-Adenosyl-L-methionine:L-homocysteine S-methyltransferase | H(+) + S-adenosyl-L-homocysteine + L-methionine zwitterion ⇌ homocysteine zwitterion + S-adenosyl-L-methionine | intracellular | 2.1.1.-, 2.1.1.10 | LCAZH_0538 | -
S-(5-deoxy-D-ribos-5-yl)-L-homocysteine homocysteine-lyase [(4S)-4,5-dihydroxypentan-2,3-dione-forming] | homocysteine zwitterion + (S)-4,5-dihydroxypentane-2,3-dione ⇌ S-(5-deoxy-D-ribos-5-yl)-L-homocysteine zwitterion | intracellular | 4.4.1.21 | LCAZH_0709 | -
S-Adenosyl-L-homocysteine homocysteinylribohydrolase | adenine + S-(5-deoxy-D-ribos-5-yl)-L-homocysteine zwitterion ⇌ S-adenosyl-L-homocysteine + H2O | intracellular | 3.2.2.9 | LCAZH_1280 | -
5-Methyltetrahydrofolate:L-homocysteine S-methyltransferase | L-methionine zwitterion + (6S)-5,6,7,8-tetrahydrofolate ⇌ homocysteine zwitterion + 5-methyltetrahydrofolate(2-) | intracellular | 2.1.1.13, 2.1.1.14 | LCAZH_0538 | -
Trimethylaminoacetate:L-homosysteine S-methyltransferase | homocysteine zwitterion + betaine ⇌ N,N-dimethylglycine zwitterion + L-methionine zwitterion | intracellular | 2.1.1.5 | LCAZH_0538 | -
L-Cystine L-Cysteine-lyase (deaminating) | H2O + L-cystine zwitterion ⇌ NH4(+) + pyruvate + 3-disulfanyl-L-alanine zwitterion | intracellular | 4.4.1.1, 4.4.1.8 | LCAZH_0330 or LCAZH_0514 or LCAZH_0837 | -
L-Cysteine hydrogen-sulfide-lyase (deaminating; pyruvate-forming) | H2O + L-cysteine zwitterion ⇌ H(+) + NH4(+) + pyruvate + hydrogen sulfide | intracellular | 4.1.99.1, 4.4.1.1, 4.4.1.8 | LCAZH_0330 or LCAZH_0514 or LCAZH_0837 | -
O3-acetyl-L-serine:hydrogen-sulfide 2-amino-2-carboxyethyltransferase | acetate + L-cysteine zwitterion ⇌ O-acetyl-L-serine zwitterion + hydrogen sulfide | intracellular | 2.5.1.47, 2.5.1.49, 2.5.1.65, 4.2.99.8 | LCAZH_0511 | -
L-Serine hydro-lyase | 2-aminoacrylic acid + H2O ⇌ L-serine | intracellular | 4.3.1.17 | LCAZH_1187 or LCAZH_1188 | -
3-Sulfino-L-alanine 4-carboxy-lyase | H(+) + 3-sulfino-L-alanine ⇌ L-alanine zwitterion + sulfur dioxide | intracellular | 4.1.1.12 | LCAZH_2752 | -

Genes: LCAZH_0109, LCAZH_2112, LCAZH_0111, LCAZH_2111, LCAZH_1280, LCAZH_0330, LCAZH_0514, LCAZH_0837, LCAZH_0538, LCAZH_0820, LCAZH_0709, LCAZH_0511, LCAZH_1187, LCAZH_1188, LCAZH_0554, LCAZH_2512, LCAZH_2572, LCAZH_0510, LCAZH_2752

Subsystem: Cysteine and methionine metabolism